One subsystem of iCG875 (xueliang20/MPECMM), a genome-scale metabolic model of Corynebacterium glutamicum ATCC 13032: 18 reactions and 15 genes.
The model file names no subsystems; reactions are grouped by the subsystem or pathway that their identifiers have in BiGG, VMH, KEGG or MetaCyc, so a group may be only a fragment of its pathway.

1. acetyl-CoA carboxylase, EC 6.4.1.2
   Acetyl-CoA + ATP + Bicarbonate => H+ + ADP + Phosphate + Malonyl-CoA  (cytosol)
   Genes: Cgl0700 or Cgl0831 or Cgl2870

2. Malonyl-CoA-ACP transacylase, EC 2.3.1.85, 2.3.1.86, 2.3.1.0, 2.3.1.39, 2.3.1.-
   acyl carrier protein + Malonyl-CoA <=> CoA + Malonyl-[acyl-carrier protein]  (cytosol)
   Genes: Cgl1392 or Cgl2254 or Cgl2755 or Cgl2858 or Cgl2892

3. beta-ketoacyl-ACP synthase, EC 2.3.1.180, 2.3.1.85, 2.3.1.86, 2.3.1.179, 2.3.1.-, 2.3.1.41
   H+ + Malonyl-[acyl-carrier protein] + Acetyl-ACP => CO2 + Acetoacetyl-ACP + acyl carrier protein  (cytosol)
   Genes: Cgl2491 or Cgl2683 or Cgl2872

4. Acetyl-CoA ACP transacylase, EC 2.3.1.180, 2.3.1.85, 2.3.1.86, 2.3.1.179, 2.3.1.-, 2.3.1.38, 2.3.1.41
   Acetyl-CoA + acyl carrier protein <=> CoA + Acetyl-ACP  (cytosol)
   Genes: Cgl0836 or Cgl2495 or Cgl1392 or Cgl2254 or Cgl2858 or Cgl2892 or Cgl2755

5. beta-ketoacyl-ACP synthase (2), EC 2.3.1.180
   Acetyl-CoA + H+ + Malonyl-[acyl-carrier protein] => CoA + CO2 + Acetoacetyl-ACP  (cytosol)
   Genes: Cgl2491 or Cgl2683 or Cgl2872

6. Malonyl-ACP decarboxylase, EC 4.1.1.87
   H+ + Malonyl-[acyl-carrier protein] => CO2 + Acetyl-ACP  (cytosol)

7. 3-hydroxy-myristoyl-ACP synthesis
   Dodecanoyl-ACP (n-C12:0ACP) + 2 H+ + Malonyl-[acyl-carrier protein] + NADPH => (R)-3-Hydroxytetradecanoyl-[acyl-carrier protein] + acyl carrier protein + CO2 + NADP+  (cytosol)

8. acyl-CoA dehydrogenase (butanoyl-CoA), EC 1.3.99.3, 1.3.8.1, 1.3.99.-, 1.3.3.6, 1.3.8.7
   Butanoyl-CoA + FAD <=> FADH2 + Crotonoyl-CoA  (cytosol)
   Genes: Cgl0288

9. acyl-CoA dehydrogenase (hexanoyl-CoA), EC 1.3.99.3
   FAD + Hexanoyl-CoA (n-C6:0CoA) <=> FADH2 + Trans-Hex-2-enoyl-CoA  (cytosol)
   Genes: Cgl0288

10. acyl-CoA dehydrogenase (octanoyl-CoA), EC 1.3.99.3, 1.3.99.-, 1.3.3.6, 1.3.8.8, 1.3.8.7
   FAD + Octanoyl-CoA (n-C8:0CoA) <=> Trans-Oct-2-enoyl-CoA + FADH2  (cytosol)
   Genes: Cgl0288

11. acyl-CoA dehydrogenase (decanoyl-CoA), EC 1.3.99.3
   FAD + Decanoyl-CoA (n-C10:0CoA) <=> FADH2 + Trans-Dec-2-enoyl-CoA  (cytosol)
   Genes: Cgl0288

12. acyl-CoA dehydrogenase (dodecanoyl-CoA), EC 1.3.99.3, 1.3.99.-, 1.3.3.6, 1.3.8.8, 1.3.8.7
   FAD + Dodecanoyl-CoA (n-C12:0CoA) <=> FADH2 + Trans-Dodec-2-enoyl-CoA  (cytosol)
   Genes: Cgl0288

13. acyl-CoA dehydrogenase (tetradecanoyl-CoA), EC 1.3.99.3, 1.3.8.9, 1.3.99.-, 1.3.3.6, 1.3.8.8, 1.3.8.7
   FAD + Tetradecanoyl-CoA (n-C14:0CoA) <=> FADH2 + Trans-Tetradec-2-enoyl-CoA  (cytosol)
   Genes: Cgl0288

14. 3-cis-2-trans-enoyl-CoA isomerase, EC 5.3.3.8
   Tetradecenoyl-CoA (n-C14:1CoA) <=> Trans-Tetradec-2-enoyl-CoA  (cytosol)

15. acyl-CoA dehydrogenase (hexadecanoyl-CoA), EC 1.3.99.3, 1.3.8.9, 1.3.99.-, 1.3.3.6, 1.3.8.8, 1.3.8.7
   Palmitoyl-CoA (n-C16:0CoA) + FAD => FADH2 + Trans-Hexadec-2-enoyl-CoA  (cytosol)
   Genes: Cgl0288

16. acyl-CoA dehydrogenase (octadecanoyl-CoA)
   FAD + Stearoyl-CoA (n-C18:0CoA) <=> FADH2 + Trans-Octadec-2-enoyl-CoA  (cytosol)
   Genes: Cgl0288

17. acetyl-CoA C-acetyltransferase, EC 2.3.1.9
   2 Acetyl-CoA <=> Acetoacetyl-CoA + CoA  (cytosol)
   Genes: Cgl2392

18. Acetyl-CoA C-acyltransferase (butanoyl-CoA) (r), EC 2.3.1.9, 2.3.1.16
   Acetyl-CoA + Butanoyl-CoA <=> 3ohcoa + CoA  (cytosol)

Subsystem: Membrane Lipid Metabolism